One subsystem of SRR9206395.asm1 (Gibbons-Lab/2021_microbiome_course_data), a genome-scale metabolic model of an organism or community that the file does not name: 3 reactions and 3 genes.
The model file names no subsystems; reactions are grouped by the subsystem or pathway that their identifiers have in BiGG, VMH, KEGG or MetaCyc, so a group may be only a fragment of its pathway.

1. Geranylgeranyltranstransferase, EC 2.5.1.81
   Geranylgeranyl diphosphate + Isopentenyl diphosphate -> All trans Pentaprenyl diphosphate + Diphosphate  (cytosol)
   Genes: k141_40_140 or k141_49_47

2. Trans pentaprenyltranstransferase, EC 2.5.1.-
   Isopentenyl diphosphate + All trans Pentaprenyl diphosphate -> All trans Hexaprenyl diphosphate + Diphosphate  (cytosol)
   Genes: k141_49_47

3. 2C-methyl-D-erythritol 2,4 cyclodiphosphate dehydratase
   2-C-methyl-D-erythritol 2,4-cyclodiphosphate + NADPH -> 1-hydroxy-2-methyl-2-(E)-butenyl 4-diphosphate + H2O + NADP+  (cytosol)
   Genes: k141_4_31

Genes: k141_40_140, k141_49_47, k141_4_31

Subsystem: Terpenoid backbone biosynthesis